OcolligataOC4 (maureencarey/paradigm): Phospholipid Biosynthesis
Organism: an organism or community that the file does not name
10 reactions and 11 genes.
The model file names no subsystems; reactions are grouped by the subsystem or pathway that their identifiers have in BiGG, VMH, KEGG or MetaCyc, so a group may be only a fragment of its pathway.

- H2O + 0.01 1 Phosphatidyl D myo inositol 3 5 bisphosphate yeast specific → Phosphate + 0.01 Phosphatidyl 1D myo 3 inositol yeast specific in the cytosol. 1 phosphatidylinositol 3 5 bisphosphate 5 phosphatase  yeast specific, encoded by M896_030560-t26_1-p1 or M896_091400-t26_1-p1.
- ATP + 0.01 Phosphatidyl 1D myo inositol yeast specific → ADP + H+ + 0.01 Phosphatidyl 1D myo 3 inositol yeast specific in the cytosol. 1 phosphatidylinositol 3 kinase  yeast specific, encoded by M896_021090-t26_1-p1 or M896_050510-t26_1-p1.
- 0.01 1 Acyl glycerone 3 phosphate yeast specific + H+ + NADPH → 0.01 1 Acyl sn glycerol 3 phosphate + NADP+ in the cytosol. Acyldihydroxyacetonephosphate reductase  yeast specific, encoded by M896_050480-t26_1-p1.
- 0.01 Diacylglycerol pyrophosphate yeast specific + H2O → H+ + 0.01 Phosphatidate yeast specific + Phosphate in the cytosol. Lipid phosphate phosphatase  yeast specific, encoded by M896_051440-t26_1-p1.
- H2O + 0.01 Phosphatidate yeast specific → 0.01 1 2 Diacylglycerol yeast specific + Phosphate in the cytosol. Diacylglycerol pyrophosphate phosphatase  yeast specific, encoded by M896_051440-t26_1-p1.
- 0.01 1 2 Diacylglycerol yeast specific + CDPcholine → CMP + H+ + 0.01 Phosphatidylcholine yeast specific in the cytosol. Diacylglycerol cholinephosphotransferase  yeast specific, encoded by M896_120490-t26_1-p1.
- 0.01 1 2 Diacylglycerol yeast specific + CDPethanolamine → CMP + H+ + 0.01 Phosphatidylethanolamine yeast specific in the cytosol. Ethanolaminephosphotransferase  yeast specific, encoded by M896_120490-t26_1-p1.
- ATP + 0.01 Phosphatidyl 1D myo inositol yeast specific → ADP + H+ + 0.01 Phosphatidyl 1D myo 4 inositol yeast specific in the cytosol. Phosphatidylinositol 4 kinase  yeast specific, encoded by M896_030640-t26_1-p1 or M896_120290-t26_1-p1.
- ATP + 0.01 Phosphatidyl 1D myo 4 inositol yeast specific → ADP + H+ + 0.01 1 Phosphatidyl D myo inositol 4 5 bisphosphate yeast specific in the cytosol. Phosphatidylinositol 4 phosphate 5 kinase  yeast specfic, encoded by M896_031390-t26_1-p1.
- H2O + 0.01 1 Phosphatidyl D myo inositol 4 5 bisphosphate yeast specific → Phosphate + 0.01 Phosphatidyl 1D myo 4 inositol yeast specific in the cytosol. 1 phosphatidylinositol 4 5 bisphosphate 5 phosphatase  yeast specific, encoded by M896_051370-t26_1-p1 or M896_091400-t26_1-p1.